Transport in Pseudomonas aeruginosa UCBPP-PA14
Subsystem of denitrification_NO_state (tracykuper/mimics), a genome-scale metabolic model of Pseudomonas aeruginosa UCBPP-PA14. It holds 35 reactions and 48 genes.

1. L-cysteine transport via ABC system, EC 3.6.3.21
   H2O + ATP + L-Cysteine -> ADP + Phosphate + H+ + L-Cysteine  (default)
   Genes: (yecS [PA14_04080] and fliY [PA14_04090]) or (PA14_36200 and gltJ [PA14_36220] and glnP [PA14_36230])
   Note: *JAB 01/13/14 - altered GPR by adding (PA2204 and PA2203 and PA2202)

2. L tryptophan reversible transport via proton symport, EC 2.A.3.1.-
   L-Tryptophan (cpd00065_e) + H+ (cpd00067_e) -> L-Tryptophan (cpd00065_c) + H+ (cpd00067_c)  (default)
   Genes: aroP2 [PA14_53050] or aroP1 [PA14_25270] or mtr [PA14_71710]
   Note: *JAB 01/13/14 - merged with Burk-equivalent GPR

3. L serine reversible transport via proton symport, EC 2.A.42.-.-
   L-Serine (cpd00054_e) + H+ (cpd00067_e) <-> L-Serine (cpd00054_c) + H+ (cpd00067_c)  (default)
   Genes: ycjJ [PA14_38130] and ygjU [PA14_38110]
   Note: *JAB 01/13/14 - added Burk-equivalent GPR (no original associated genes)

4. L threonine reversible transport via proton symport
   H+ (cpd00067_e) + L-Threonine (cpd00161_e) -> H+ (cpd00067_c) + L-Threonine (cpd00161_c)  (default)
   Genes: ycjJ [PA14_38130] and ygjU [PA14_38110]
   Note: *JAB 01/13/14 - added from Burk, No threonine ABC transporter, just symport

5. ALAt4
   L-Alanine (cpd00035_e) + Na+ (cpd00971_e) <-> L-Alanine (cpd00035_c) + Na+ (cpd00971_c)  (default)
   Genes: PA14_19350 or PA14_35460 or PA14_31800

6. Sodium proton antiporter  HNA is 11
   H+ (cpd00067_c) + Na+ (cpd00971_e) <-> H+ (cpd00067_e) + Na+ (cpd00971_c)  (default)
   Genes: nhaP [PA14_13620] or ycgO [PA14_66380] or yjcE [PA14_17010] or PA14_36960
   Note: *ASB 02/19/14 - Remove PA1058, and PA1059 from GPR. PA3887 codes for NhaP, while the other genes are either probable (PA5021 and PA3660) or hypothetical (PA1057, PA1058 and PA1059). PA5021, PA3660, PA1057 have good BLAST results in other organisms, while PA1058 and PA1059 do not. Thus, PA1058 and PA1059 were removed from the GPR. PA2135 was added to the GPR due to BLAST results JAB 01/13/14 - merged iMO1056 and Burk-equivalent GPRs

7. Glycine reversible transport via proton symport, EC 2.A.3.1.-
   Glycine (cpd00033_e) + H+ (cpd00067_e) <-> Glycine (cpd00033_c) + H+ (cpd00067_c)  (default)
   Genes: PA14_12990 or betT [PA14_69850] or betT1 [PA14_70980]
   Note: *JAB 01/13/14 - added from Burk, BCAL1094 similar to ecoli's cycA (D-serine/D-alanine/glycine transporter)

8. Ammonia reversible transport
   NH3 (cpd00013_c) -> NH3 (cpd00013_e)  (default)
   Genes: amtB [PA14_69795] or PA14_24780
   Note: *JAB 01/13/14 - checked

9. L-methionine transport via ABC system, EC 3.6.3.22
   H2O + ATP + L-Methionine -> ADP + Phosphate + L-Methionine + H+  (default)
   Genes: (PA14_72640 and yaeE [PA14_72630] and abc [PA14_72620]) or (metQ-l [PA14_34280] and metN-1 [PA14_34270] and metI-1 [PA14_34260])
   Note: *JAB 01/13/14 - merged with Burk-equivalent GPR

10. phosphate ABC transporter permease protein
   PPi (cpd00012_c) + H+ (cpd00067_c) -> PPi (cpd00012_e) + H+ (cpd00067_e)  (default)
   Genes: PA14_05870
   Note: *JAB 01/13/14 - added from Burk

11. urea reversible transport via proton symport (2 H+)
   2 H+ (cpd00067_c) + Urea (cpd00073_c) -> 2 H+ (cpd00067_e) + Urea (cpd00073_e)  (default)
   Genes: PA14_45060

12. VALt4
   L-Valine (cpd00156_e) + Na+ (cpd00971_e) -> L-Valine (cpd00156_c) + Na+ (cpd00971_c)  (default)
   Genes: braB [PA14_43920]

13. nitrate transport in via proton symport
   H+ (cpd00067_e) + Nitrate (cpd00209_e) -> H+ (cpd00067_c) + Nitrate (cpd00209_c)  (default)
   Genes: nasA [PA14_41510] or narK2 [PA14_13770] or (narK2 [PA14_13770] and narK1 [PA14_13750])

14. L isoleucine reversible transport via proton symport
   H+ (cpd00067_e) + L-Isoleucine (cpd00322_e) -> H+ (cpd00067_c) + L-Isoleucine (cpd00322_c)  (default)
   Genes: braZ [PA14_39050]

15. L leucine reversible transport via proton symport
   H+ (cpd00067_e) + L-Leucine (cpd00107_e) -> H+ (cpd00067_c) + L-Leucine (cpd00107_c)  (default)
   Genes: braZ [PA14_39050]

16. Tyrosine porin opdT
   L-Tyrosine (cpd00069_e) -> L-Tyrosine (cpd00069_c)  (default)
   Genes: oprD3 [PA14_32270]
   Evidence: PMID 21751344
   Note: *JAB 01/13/14 - added from Burk

17. formate transport in via proton symport
   Formate (cpd00047_c) + H+ (cpd00067_c) -> Formate (cpd00047_e) + H+ (cpd00067_e)  (default)
   Genes: yfdC [PA14_28170]
   Note: *JAB 02/05/14 - added to improve Biolog predictions, also included in Burk (rJB00236) - found appropriate SEED identifier for same reaction, gene matches ppu nitrite/formate transporter PP_1156 (1e-107)

18. L phenylalanine reversible transport via proton symport, EC 2.A.3.1.-
   L-Phenylalanine (cpd00066_e) + H+ (cpd00067_e) -> L-Phenylalanine (cpd00066_c) + H+ (cpd00067_c)  (default)
   Genes: aroP1 [PA14_25270] or aroP2 [PA14_53050] or ycjJ [PA14_17740]
   Note: *JAB 01/13/14 - merged with Burk-equivalent GPR

19. Iron  II  transport
   Fe2+ (cpd00021_e) -> Fe2+ (cpd00021_c)  (default)
   Genes: PA14_56680
   Note: *JAB 01/21/13 - found while checking GPRs of other iron transporters

20. L-lysine reversible transport via proton symport
   L-Lysine (cpd00039_e) + H+ (cpd00067_e) -> L-Lysine (cpd00039_c) + H+ (cpd00067_c)  (default)
   Genes: lysP [PA14_61250]
   Note: *JAB 01/13/14 - replaced GPR with Burk conversion/curation

21. L histidine reversible transport via proton symport
   H+ (cpd00067_e) + L-Histidine (cpd00119_e) -> H+ (cpd00067_c) + L-Histidine (cpd00119_c)  (default)
   Genes: hutT [PA14_67310]
   Note: *JAB 01/13/14 - added from Burk

22. L proline reversible transport via proton symport
   H+ (cpd00067_e) + L-Proline (cpd00129_e) -> H+ (cpd00067_c) + L-Proline (cpd00129_c)  (default)
   Genes: PA14_70920
   Note: *JAB 01/13/14 - added from Burk, Changed to irrev... Transport in.

23. L aspartate reversible transport via proton symport
   L-Aspartate (cpd00041_e) + H+ (cpd00067_e) -> L-Aspartate (cpd00041_c) + H+ (cpd00067_c)  (default)
   Genes: gltP [PA14_72340]

24. L glutamate transport via proton symport  reversible
   L-Glutamate (cpd00023_e) + H+ (cpd00067_e) <-> L-Glutamate (cpd00023_c) + H+ (cpd00067_c)  (default)
   Genes: gltP [PA14_72340] or gltS [PA14_23160]
   Note: *JAB 01/13/14 - merged with Burk-equivalent GPR

25. CO2 transporter via diffusion
   CO2 (cpd00011_e) <-> CO2 (cpd00011_c)  (default)
   Note: *DDP 8/12/20 removed SPONTANEOUS GPR *ASB 12/08/14 - changed gene name

26. H2O transport via diffusion
   H2O (cpd00001_e) -> H2O (cpd00001_c)  (default)
   Note: *DDP 8/12/20 removed SPONTANEOUS GPR *ASB 12/08/14 - changed gene name

27. O2 transport  diffusion
   O2 (cpd00007_e) -> O2 (cpd00007_c)  (default)
   Note: *DDP 8/12/20 removed SPONTANEOUS GPR *ASB 12/08/14 - changed gene name

28. ethanol reversible transport
   Ethanol (cpd00363_c) -> Ethanol (cpd00363_e)  (default)

29. glutarate transport via h+ symport
   H+ (cpd00067_c) + Glutarate (cpd00379_c) -> H+ (cpd00067_e) + Glutarate (cpd00379_e)  (default)

30. Glycoaldehydye reversible transport
   Glycolaldehyde (cpd00229_c) -> Glycolaldehyde (cpd00229_e)  (default)

31. D-Fructose transport via PEP:Pyr PTS
   Phosphoenolpyruvate + D-Fructose -> Pyruvate + D-fructose-6-phosphate  (default)
   Genes: fruA [PA14_18275] and fruK [PA14_18260] and fruB [PA14_18250]
   Note: JAB 1/7 addition - Pseudomonas/Burk specific

32. D-fructose transport via PEP:Pyr PTS
   Pyruvate + D-fructose-1-phosphate -> Phosphoenolpyruvate + D-Fructose  (default)
   Genes: fruA [PA14_18275] and fruB [PA14_18250]

33. PTRCt2
   H+ (cpd00067_e) + Putrescine (cpd00118_e) -> H+ (cpd00067_c) + Putrescine (cpd00118_c)  (default)
   Genes: PA14_41010
   Note: *JAB 01/13/14 - added from Burk, Changed to irrev… transport IN

34. putrescine/ornithine antiporter
   Ornithine (cpd00064_e) + Putrescine (cpd00118_c) -> Ornithine (cpd00064_c) + Putrescine (cpd00118_e)  (default)
   Genes: PA14_41010
   Note: *JAB 01/13/14 - added from Burk

35. arginine/ornithine antiporter
   L-Arginine (cpd00051_e) + Ornithine (cpd00064_c) -> L-Arginine (cpd00051_c) + Ornithine (cpd00064_e)  (default)
   Genes: arcD [PA14_68300]